A KEGG organism pathway
Organism: Sphingopyxis macrogoltabida 203 (Prokaryotes > Bacteria > Alphaproteobacteria > Sphingopyxis) (part 9 of 9)
Projected from a reference pathway through KEGG orthologs, so not all of it need apply to this organism.

[Further reactions]
  Acyl-[acyl-carrier protein] <=> trans-2,3-Dehydroacyl-[acyl-carrier protein]. Acyl-[acyl-carrier protein] + NADP+ <=> trans-2,3-Dehydroacyl-[acyl-carrier protein] + NADPH + H+ (R01404, EC 1.3.1.10). Catalysed by enoyl-[acyl-carrier protein] reductase I: LH19_03315.
  Cob(I)alamin <=> Cobamide coenzyme. ATP + Cob(I)alamin <=> Triphosphate + Cobamide coenzyme (R01492, EC 2.5.1.17). Catalysed by cob(I)alamin adenosyltransferase: LH19_23065.
  Deoxycytidine <=> dCMP. dCMP + H2O <=> Deoxycytidine + Orthophosphate (R01664, EC 3.1.3.5). Catalysed by 5'/3'-nucleotidase: LH19_04835, LH19_15740.
  Butanoic acid <=> Butanoyl-CoA. ATP + Butanoic acid + CoA <=> AMP + Diphosphate + Butanoyl-CoA (R01176, EC 6.2.1.2). Catalysed by medium-chain acyl-CoA synthetase: LH19_18430.
  Pyridoxal <=> Pyridoxamine. Pyridoxamine + H2O + Oxygen <=> Pyridoxal + Ammonia + Hydrogen peroxide (R01710, EC 1.4.3.5). Catalysed by pyridoxamine 5'-phosphate oxidase: LH19_03300.
  Pyridoxal <=> Pyridoxine. Pyridoxine + Oxygen <=> Pyridoxal + Hydrogen peroxide (R01711, EC 1.4.3.5). Catalysed by pyridoxamine 5'-phosphate oxidase: LH19_03300.
  (R)-S-Lactoylglutathione <=> (R)-Lactate. (R)-S-Lactoylglutathione + H2O <=> Glutathione + (R)-Lactate (R01736, EC 3.1.2.6). Catalysed by hydroxyacylglutathione hydrolase: LH19_03425, LH19_12100, LH19_15125.
  O-Acetyl-L-homoserine <=> L-Homoserine. Acetyl-CoA + L-Homoserine <=> CoA + O-Acetyl-L-homoserine (R01776, EC 2.3.1.31). Catalysed by homoserine O-acetyltransferase/O-succinyltransferase: metX.
  O-Acetyl-L-homoserine <=> L-Homocysteine. O-Acetyl-L-homoserine + Thiosulfate + Thioredoxin + H+ <=> L-Homocysteine + Sulfite + Thioredoxin disulfide + Acetate (R02026). Catalysed by O-acetylhomoserine (thiol)-lyase: LH19_07980.
  Imidazole-4-acetaldehyde <=> Imidazole-4-acetate. Imidazole-4-acetaldehyde + NAD+ + H2O <=> Imidazole-4-acetate + NADH + H+ (R04065, EC 1.2.1.3). Catalysed by aldehyde dehydrogenase (NAD+): LH19_03040, LH19_08300, LH19_08460, LH19_12130, LH19_18800, LH19_26610, LH19_27255.
  N-Methylhistamine <=> Methylimidazole acetaldehyde. N-Methylhistamine + H2O + Oxygen <=> Methylimidazole acetaldehyde + Ammonia + Hydrogen peroxide (R04674, EC 1.4.3.4). Catalysed by monoamine oxidase: LH19_21290.
  Arachidonate <=> Phosphatidylcholine. Phosphatidylcholine + H2O <=> 1-Acyl-sn-glycero-3-phosphocholine + Arachidonate (R01317, EC 3.1.1.4). Catalysed by TAG lipase / steryl ester hydrolase / phospholipase A2 / LPA acyltransferase: LH19_02560.
  Nicotinamide-beta-riboside <=> Nicotinamide D-ribonucleotide. Nicotinamide D-ribonucleotide + H2O <=> Nicotinamide-beta-riboside + Orthophosphate (R02323, EC 3.1.3.5). Catalysed by 5'/3'-nucleotidase: LH19_04835, LH19_15740.
  Nicotinamide D-ribonucleotide <=> NAD+. NAD+ + H2O <=> AMP + Nicotinamide D-ribonucleotide (R00103, EC 3.6.1.22, 3.6.1.9). Catalysed by NAD+ diphosphatase: LH19_21115; nucleoside triphosphate diphosphatase: mazG.
  Nicotinamide D-ribonucleotide <=> NAD+. ATP + Nicotinamide D-ribonucleotide <=> Diphosphate + NAD+ (R00137, EC 2.7.7.1, 2.7.7.18). Catalysed by nicotinate-nucleotide adenylyltransferase: LH19_19735; HTH-type transcriptional regulator, transcriptional repressor of NAD biosynthesis genes: LH19_18570.
  Nicotinamide D-ribonucleotide <=> Nicotinate D-ribonucleotide. Nicotinamide D-ribonucleotide + H2O <=> Nicotinate D-ribonucleotide + Ammonia (R02322, EC 3.5.1.42). Catalysed by nicotinamide-nucleotide amidase: LH19_08940, LH19_11310.
  Nicotinamide-beta-riboside <=> Nicotinamide D-ribonucleotide. ATP + Nicotinamide-beta-riboside <=> ADP + Nicotinamide D-ribonucleotide (R02324, EC 2.7.1.22). Catalysed by HTH-type transcriptional regulator, transcriptional repressor of NAD biosynthesis genes: LH19_18570.
  Deoxycytidine <=> Deoxyuridine. Deoxycytidine + H2O <=> Deoxyuridine + Ammonia (R02485, EC 3.5.4.5). Catalysed by cytidine deaminase: LH19_06715.
  Deoxyuridine <=> dUMP. ATP + Deoxyuridine <=> ADP + dUMP (R02099, EC 2.7.1.21). Catalysed by thymidine kinase: LH19_19990.
  Deoxyuridine <=> dUMP. dUMP + H2O <=> Deoxyuridine + Orthophosphate (R02102, EC 3.1.3.5). Catalysed by 5'/3'-nucleotidase: LH19_04835, LH19_15740.
  (R)-S-Lactoylglutathione <=> Methylglyoxal. (R)-S-Lactoylglutathione <=> Glutathione + Methylglyoxal (R02530, EC 4.4.1.5). Catalysed by lactoylglutathione lyase: LH19_03435.
  beta-D-Fructose 6-phosphate <=> alpha-D-Glucose 6-phosphate. alpha-D-Glucose 6-phosphate <=> beta-D-Fructose 6-phosphate (R02740, EC 5.3.1.9). Catalysed by glucose-6-phosphate isomerase: LH19_07935.
  3-Oxoacyl-[acyl-carrier protein] <=> (3R)-3-Hydroxyacyl-[acyl-carrier protein]. (3R)-3-Hydroxyacyl-[acyl-carrier protein] + NADP+ <=> 3-Oxoacyl-[acyl-carrier protein] + NADPH + H+ (R02767, EC 1.1.1.100). Catalysed by 3-oxoacyl-[acyl-carrier protein] reductase: LH19_08340, LH19_08345, LH19_08355, LH19_08360, LH19_11795, LH19_13980, LH19_16050, LH19_16590, LH19_18730, LH19_19875, LH19_21315, LH19_27500.
  (3R)-3-Hydroxyacyl-[acyl-carrier protein] <=> trans-2,3-Dehydroacyl-[acyl-carrier protein]. (3R)-3-Hydroxyacyl-[acyl-carrier protein] <=> trans-2,3-Dehydroacyl-[acyl-carrier protein] + H2O (R10208, EC 4.2.1.59). Catalysed by 3-hydroxyacyl-[acyl-carrier-protein] dehydratase: LH19_16675.
  UDP-N-acetylmuramoyl-L-alanine <=> UDP-N-acetylmuramoyl-L-alanyl-D-glutamate. ATP + UDP-N-acetylmuramoyl-L-alanine + D-Glutamate <=> ADP + Orthophosphate + UDP-N-acetylmuramoyl-L-alanyl-D-glutamate (R02783, EC 6.3.2.9). Catalysed by UDP-N-acetylmuramoylalanine--D-glutamate ligase: LH19_13920.
  UDP-N-acetylmuramoyl-L-alanyl-gamma-D-glutamyl-L-lysine <=> UDPMurNAc(oyl-L-Ala-D-gamma-Glu-L-Lys-D-Ala-D-Ala). ATP + UDP-N-acetylmuramoyl-L-alanyl-gamma-D-glutamyl-L-lysine + D-Alanyl-D-alanine <=> ADP + Orthophosphate + UDPMurNAc(oyl-L-Ala-D-gamma-Glu-L-Lys-D-Ala-D-Ala) (R04573, EC 6.3.2.10). Catalysed by UDP-N-acetylmuramoyl-tripeptide--D-alanyl-D-alanine ligase: LH19_13930.
  UDPMurNAc(oyl-L-Ala-D-gamma-Glu-L-Lys-D-Ala-D-Ala) <=> MurAc(oyl-L-Ala-D-gamma-Glu-L-Lys-D-Ala-D-Ala)-diphospho-undecaprenol. UDPMurNAc(oyl-L-Ala-D-gamma-Glu-L-Lys-D-Ala-D-Ala) + di-trans,poly-cis-Undecaprenyl phosphate <=> UMP + MurAc(oyl-L-Ala-D-gamma-Glu-L-Lys-D-Ala-D-Ala)-diphospho-undecaprenol (R05629, EC 2.7.8.13). Catalysed by phospho-N-acetylmuramoyl-pentapeptide-transferase: mraY.
  MurAc(oyl-L-Ala-D-gamma-Glu-L-Lys-D-Ala-D-Ala)-diphospho-undecaprenol <=> Undecaprenyl-diphospho-N-acetylmuramoyl-(N-acetylglucosamine)-L-alanyl-gamma-D-glutamyl-L-lysyl-D-alanyl-D-alanine. MurAc(oyl-L-Ala-D-gamma-Glu-L-Lys-D-Ala-D-Ala)-diphospho-undecaprenol + UDP-N-acetyl-alpha-D-glucosamine <=> Undecaprenyl-diphospho-N-acetylmuramoyl-(N-acetylglucosamine)-L-alanyl-gamma-D-glutamyl-L-lysyl-D-alanyl-D-alanine + UDP (R05662, EC 2.4.1.227). Catalysed by UDP-N-acetylglucosamine--N-acetylmuramyl-(pentapeptide) pyrophosphoryl-undecaprenol N-acetylglucosamine transferase: LH19_13910.
  XTP <=> Xanthosine 5'-phosphate. XTP + H2O <=> Xanthosine 5'-phosphate + Diphosphate (R02720, EC 3.6.1.66). Catalysed by XTP/dITP diphosphohydrolase: LH19_04985.
  5-Hydroxyindoleacetaldehyde <=> Serotonin. Serotonin + H2O + Oxygen <=> 5-Hydroxyindoleacetaldehyde + Ammonia + Hydrogen peroxide (R02908, EC 1.4.3.4). Catalysed by monoamine oxidase: LH19_21290.
  Pantetheine <=> Pantetheine 4'-phosphate. ATP + Pantetheine <=> ADP + Pantetheine 4'-phosphate (R02971, EC 2.7.1.33). Catalysed by type III pantothenate kinase: LH19_09440.
  Vinylacetyl-CoA <=> Crotonoyl-CoA (R03031, EC 5.3.3.3). Catalysed by 4-hydroxybutyryl-CoA dehydratase / vinylacetyl-CoA-Delta-isomerase: LH19_13280.
  UDP-N-acetylmuramoyl-L-alanine <=> UDP-N-acetylmuramate. ATP + UDP-N-acetylmuramate + L-Alanine <=> ADP + Orthophosphate + UDP-N-acetylmuramoyl-L-alanine (R03193, EC 6.3.2.8). Catalysed by UDP-N-acetylmuramate--alanine ligase: murC (LH19_13905), LH19_14000.
  4-Trimethylammoniobutanal <=> 4-Trimethylammoniobutanoate. 4-Trimethylammoniobutanal + NAD+ + H2O <=> 4-Trimethylammoniobutanoate + NADH + H+ (R03283, EC 1.2.1.3). Catalysed by aldehyde dehydrogenase (NAD+): LH19_03040, LH19_08300, LH19_08460, LH19_12130, LH19_18800, LH19_26610, LH19_27255.
  2-Carboxy-2,5-dihydro-5-oxofuran-2-acetate <=> 2-Oxo-2,3-dihydrofuran-5-acetate. 2-Carboxy-2,5-dihydro-5-oxofuran-2-acetate <=> 2-Oxo-2,3-dihydrofuran-5-acetate + CO2 (R03470, EC 4.1.1.44). Catalysed by 4-carboxymuconolactone decarboxylase: LH19_10945.
  3'-AMP <=> Adenosine. 3'-AMP + H2O <=> Adenosine + Orthophosphate (R01562, EC 3.1.3.6). Catalysed by 5'/3'-nucleotidase: LH19_04835, LH19_15740.
  3'-UMP <=> Uridine. 3'-UMP + H2O <=> Uridine + Orthophosphate (R01877, EC 3.1.3.6). Catalysed by 5'/3'-nucleotidase: LH19_04835, LH19_15740.
  Carbamate <=> Carbamoyl phosphate. ATP + Carbamate <=> ADP + Carbamoyl phosphate (R01395, EC 6.3.5.5). Catalysed by carbamoyl-phosphate synthase large subunit: LH19_18155; carbamoyl-phosphate synthase small subunit: LH19_18165.
  D-Allose 6-phosphate <=> D-Allulose 6-phosphate (R09030, EC 5.3.1.6). Catalysed by ribose 5-phosphate isomerase B: LH19_10570.
  L-Selenocysteine <=> L-Alanine + Hydrogen selenide. L-Selenocysteine + Reduced acceptor <=> Hydrogen selenide + L-Alanine + Acceptor (R03599, EC 4.4.1.16). Catalysed by cysteine desulfurase / selenocysteine lyase: LH19_03365.
  Linoleate <=> Phosphatidylcholine. Phosphatidylcholine + H2O <=> 1-Acyl-sn-glycero-3-phosphocholine + Linoleate (R07064, EC 3.1.1.4). Catalysed by TAG lipase / steryl ester hydrolase / phospholipase A2 / LPA acyltransferase: LH19_02560.
  Aminoacetone <=> Methylglyoxal. Aminoacetone + H2O + Oxygen <=> Methylglyoxal + Ammonia + Hydrogen peroxide (R02529, EC 1.4.3.4). Catalysed by monoamine oxidase: LH19_21290.
  Glutaminyl-tRNA <=> L-Glutamyl-tRNA(Gln). Glutaminyl-tRNA + L-Glutamate + Orthophosphate + ADP <=> L-Glutamyl-tRNA(Gln) + L-Glutamine + ATP + H2O (R03905, EC 6.3.5.7). Catalysed by aspartyl-tRNA(Asn)/glutamyl-tRNA(Gln) amidotransferase subunit A: LH19_05635, gatA (LH19_16175), LH19_18040; aspartyl-tRNA(Asn)/glutamyl-tRNA(Gln) amidotransferase subunit B: gatB (LH19_16170); aspartyl-tRNA(Asn)/glutamyl-tRNA(Gln) amidotransferase subunit C: LH19_16180.
  3'-CMP <=> Cytidine. 3'-CMP + H2O <=> Cytidine + Orthophosphate (R02370, EC 3.1.3.6). Catalysed by 5'/3'-nucleotidase: LH19_04835, LH19_15740.
  Chloranil <=> Tetrachlorohydroquinone. Tetrachlorohydroquinone + NAD+ <=> Chloranil + NADH + H+ (R11585, EC 1.1.1.404). Catalysed by tetrachlorobenzoquinone reductase: LH19_26280.
  3-Hydroxyisovaleryl-CoA <=> 3-Methylcrotonyl-CoA. 3-Hydroxyisovaleryl-CoA <=> 3-Methylcrotonyl-CoA + H2O (R04137, EC 4.2.1.17). Catalysed by enoyl-CoA hydratase: LH19_23225; 3-hydroxyacyl-CoA dehydrogenase / enoyl-CoA hydratase / 3-hydroxybutyryl-CoA epimerase: LH19_27275.
  (2S,3S)-3-Hydroxy-2-methylbutanoyl-CoA <=> 2-Methylacetoacetyl-CoA. (2S,3S)-3-Hydroxy-2-methylbutanoyl-CoA + NAD+ <=> 2-Methylacetoacetyl-CoA + NADH + H+ (R04203, EC 1.1.1.35). Catalysed by 3-hydroxyacyl-CoA dehydrogenase / enoyl-CoA hydratase / 3-hydroxybutyryl-CoA epimerase: LH19_27275.
  (2S,3S)-3-Hydroxy-2-methylbutanoyl-CoA <=> 2-Methylbut-2-enoyl-CoA. (2S,3S)-3-Hydroxy-2-methylbutanoyl-CoA <=> 2-Methylbut-2-enoyl-CoA + H2O (R04204, EC 4.2.1.17). Catalysed by enoyl-CoA hydratase: LH19_23225; 3-hydroxyacyl-CoA dehydrogenase / enoyl-CoA hydratase / 3-hydroxybutyryl-CoA epimerase: LH19_27275.
  2-Methylbut-2-enoyl-CoA <=> (S)-2-Methylbutanoyl-CoA. (S)-2-Methylbutanoyl-CoA + Acceptor <=> 2-Methylbut-2-enoyl-CoA + Reduced acceptor (R03172, EC 1.3.8.7). Catalysed by acyl-CoA dehydrogenase: LH19_00480, LH19_02585, LH19_03985, LH19_04010, LH19_08125, LH19_08155, LH19_08245, LH19_15750, LH19_19385, LH19_21310, LH19_23155, LH19_23170, LH19_24855, LH19_26235, LH19_26395, LH19_26465, LH19_26845, LH19_27345, LH19_27525.
  2-Hydroxy-2-hydropyrone-4,6-dicarboxylate <=> 2-Pyrone-4,6-dicarboxylate. 2-Hydroxy-2-hydropyrone-4,6-dicarboxylate + NAD+ <=> 2-Pyrone-4,6-dicarboxylate + NADH + H+ (R04278, EC 1.1.1.312). Catalysed by 2-hydroxy-4-carboxymuconate semialdehyde hemiacetal dehydrogenase: LH19_17685.
  2-Pyrone-4,6-dicarboxylate <=> (1E)-4-Oxobut-1-ene-1,2,4-tricarboxylate. 2-Pyrone-4,6-dicarboxylate + H2O <=> (1E)-4-Oxobut-1-ene-1,2,4-tricarboxylate (R04277, EC 3.1.1.57). Catalysed by 2-pyrone-4,6-dicarboxylate lactonase: LH19_17725.
  (1E)-4-Oxobut-1-ene-1,2,4-tricarboxylate <=> (1E,3E)-4-Hydroxybuta-1,3-diene-1,2,4-tricarboxylate (R07839, EC 5.3.2.8). Catalysed by 4-oxalomesaconate tautomerase: LH19_17720.
  2-Hydroxy-2-hydropyrone-4,6-dicarboxylate <=> 2-Pyrone-4,6-dicarboxylate. 2-Hydroxy-2-hydropyrone-4,6-dicarboxylate + NADP+ <=> 2-Pyrone-4,6-dicarboxylate + NADPH + H+ (R04279, EC 1.1.1.312). Catalysed by 2-hydroxy-4-carboxymuconate semialdehyde hemiacetal dehydrogenase: LH19_17685.
  4-Hydroxyphenylethanol <=> 4-Hydroxyphenylacetaldehyde. 4-Hydroxyphenylethanol + NAD+ <=> 4-Hydroxyphenylacetaldehyde + NADH + H+ (R04304, EC 1.1.1.90). Catalysed by aryl-alcohol dehydrogenase: LH19_14910, LH19_27220.
  4-Carboxy-4-hydroxy-2-oxoadipate <=> (1E)-4-Oxobut-1-ene-1,2,4-tricarboxylate. 4-Carboxy-4-hydroxy-2-oxoadipate <=> (1E)-4-Oxobut-1-ene-1,2,4-tricarboxylate + H2O (R04478, EC 4.2.1.83). Catalysed by 4-oxalmesaconate hydratase: LH19_17700.
  Cortolone <=> Tetrahydrocortisone. Cortolone + NAD+ <=> Tetrahydrocortisone + NADH + H+ (R04831, EC 1.1.1.53). Catalysed by 3alpha(or 20beta)-hydroxysteroid dehydrogenase: LH19_03100.
  Cortol <=> Urocortisol. Cortol + NAD+ <=> Urocortisol + NADH + H+ (R04834, EC 1.1.1.53). Catalysed by 3alpha(or 20beta)-hydroxysteroid dehydrogenase: LH19_03100.
  Pregnanediol <=> Pregnanolone. Pregnanediol + NAD+ <=> Pregnanolone + NADH + H+ (R04847, EC 1.1.1.53). Catalysed by 3alpha(or 20beta)-hydroxysteroid dehydrogenase: LH19_03100.
  Phenylpropanoate <=> cis-3-(Carboxy-ethyl)-3,5-cyclo-hexadiene-1,2-diol. Phenylpropanoate + Oxygen + NADH + H+ <=> cis-3-(Carboxy-ethyl)-3,5-cyclo-hexadiene-1,2-diol + NAD+ (R06782, EC 1.14.12.19). Catalysed by 3-phenylpropionate/trans-cinnamate dioxygenase ferredoxin reductase component: LH19_16785.
  5-Hydroxyindoleacetaldehyde <=> 5-Hydroxyindoleacetate. 5-Hydroxyindoleacetaldehyde + NAD+ + H2O <=> 5-Hydroxyindoleacetate + H+ + NADH (R04903, EC 1.2.1.3). Catalysed by aldehyde dehydrogenase (NAD+): LH19_03040, LH19_08300, LH19_08460, LH19_12130, LH19_18800, LH19_26610, LH19_27255.
  5-Hydroxykynurenamine <=> 4,6-Dihydroxyquinoline. 5-Hydroxykynurenamine + H2O + Oxygen <=> 4,6-Dihydroxyquinoline + Ammonia + Hydrogen peroxide + H2O (R04908, EC 1.4.3.4). Catalysed by monoamine oxidase: LH19_21290.
  L-Selenocystathionine <=> Selenohomocysteine. L-Selenocystathionine + H2O <=> Selenohomocysteine + Ammonia + Pyruvate (R04941, EC 4.4.1.13). Catalysed by cysteine-S-conjugate beta-lyase: LH19_00255, LH19_21900.
  Selenohomocysteine <=> L-Selenomethionine. Selenohomocysteine + 5-Methyltetrahydropteroyltri-L-glutamate <=> L-Selenomethionine + Tetrahydropteroyltri-L-glutamate (R09365, EC 2.1.1.13, 2.1.1.14). Catalysed by 5-methyltetrahydrofolate--homocysteine methyltransferase: LH19_15860, LH19_15870; 5-methyltetrahydropteroyltriglutamate--homocysteine methyltransferase: LH19_12670, LH19_13395.
  L-Selenomethionine <=> Methaneselenol. L-Selenomethionine + H2O <=> Methaneselenol + Ammonia + 2-Oxobutanoate (R04770, EC 4.4.1.11). Catalysed by methionine-gamma-lyase: LH19_17190.
  L-Selenomethionine <=> Selenomethionyl-tRNA(Met). ATP + L-Selenomethionine + tRNA(Met) <=> AMP + Diphosphate + Selenomethionyl-tRNA(Met) (R04773, EC 6.1.1.10). Catalysed by methionyl-tRNA synthetase: LH19_09005.
  Guanosine 3'-phosphate <=> Guanosine. Guanosine 3'-phosphate + H2O <=> Guanosine + Orthophosphate (R02148, EC 3.1.3.6). Catalysed by 5'/3'-nucleotidase: LH19_04835, LH19_15740.
  trans-3-Chloroacrylic acid <=> trans-3-Chloroallyl aldehyde. trans-3-Chloroallyl aldehyde + H2O <=> trans-3-Chloroacrylic acid + 2 H+ (R05237, EC 1.2.1.3). Catalysed by aldehyde dehydrogenase (NAD+): LH19_03040, LH19_08300, LH19_08460, LH19_12130, LH19_18800, LH19_26610, LH19_27255.
  trans-3-Chloroallyl aldehyde <=> trans-3-Chloro-2-propene-1-ol. trans-3-Chloro-2-propene-1-ol + NAD+ <=> trans-3-Chloroallyl aldehyde + NADH + H+ (R05233, EC 1.1.1.1). Catalysed by S-(hydroxymethyl)glutathione dehydrogenase / alcohol dehydrogenase: LH19_02090, LH19_05605, LH19_23175; alcohol dehydrogenase, propanol-preferring: LH19_20480, LH19_26285.
  cis-3-Chloroacrylic acid <=> cis-3-Chloroallyl aldehyde. cis-3-Chloroallyl aldehyde + H2O <=> cis-3-Chloroacrylic acid + 2 H+ (R05238, EC 1.2.1.3). Catalysed by aldehyde dehydrogenase (NAD+): LH19_03040, LH19_08300, LH19_08460, LH19_12130, LH19_18800, LH19_26610, LH19_27255.
  cis-3-Chloroallyl aldehyde <=> cis-3-Chloro-2-propene-1-ol. cis-3-Chloro-2-propene-1-ol + NAD+ <=> cis-3-Chloroallyl aldehyde + NADH + H+ (R05234, EC 1.1.1.1). Catalysed by S-(hydroxymethyl)glutathione dehydrogenase / alcohol dehydrogenase: LH19_02090, LH19_05605, LH19_23175; alcohol dehydrogenase, propanol-preferring: LH19_20480, LH19_26285.
  Chloroacetic acid <=> Chloroacetaldehyde. Chloroacetaldehyde + NAD+ + H2O <=> Chloroacetic acid + NADH + H+ (R05286, EC 1.2.1.3). Catalysed by aldehyde dehydrogenase (NAD+): LH19_03040, LH19_08300, LH19_08460, LH19_12130, LH19_18800, LH19_26610, LH19_27255.
  Chloroacetic acid <=> Glycolate. Chloroacetic acid + H2O <=> Glycolate + Hydrochloric acid (R05287, EC 3.8.1.2, 3.8.1.3). Catalysed by 2-haloacid dehalogenase: LH19_04435, LH19_24585; haloacetate dehalogenase: LH19_04490.
  Adipyl-CoA <=> 5-Carboxy-2-pentenoyl-CoA. Adipyl-CoA + FAD <=> 5-Carboxy-2-pentenoyl-CoA + FADH2 (R06943, EC 1.3.99.-). Catalysed by acyl-CoA dehydrogenase: LH19_02465.
  cis-2-Chloro-4-carboxymethylenebut-2-en-1,4-olide <=> 2-Chloromaleylacetate. cis-2-Chloro-4-carboxymethylenebut-2-en-1,4-olide + H2O <=> 2-Chloromaleylacetate (R05511, EC 3.1.1.45). Catalysed by carboxymethylenebutenolidase: LH19_09885, LH19_19235, LH19_23905.
  Biuret <=> Urea-1-carboxylate. Biuret + H2O <=> Urea-1-carboxylate + Ammonia (R05563, EC 3.5.1.84). Catalysed by biuret amidohydrolase: LH19_02950.
  L-Allothreonine <=> Glycine. L-Allothreonine <=> Glycine + Acetaldehyde (R06171, EC 4.1.2.48). Catalysed by threonine aldolase: LH19_10765, LH19_17870.
  15(S)-HPETE <=> Arachidonate. Arachidonate + Oxygen <=> 15(S)-HPETE (R01593, EC 1.13.11.33). Catalysed by arachidonate 15-lipoxygenase: LH19_19595.
  1-(1-Alkenyl)-sn-glycero-3-phosphoethanolamine <=> O-1-Alk-1-enyl-2-acyl-sn-glycero-3-phosphoethanolamine. O-1-Alk-1-enyl-2-acyl-sn-glycero-3-phosphoethanolamine + H2O <=> 1-(1-Alkenyl)-sn-glycero-3-phosphoethanolamine + Carboxylate (R07379, EC 3.1.1.4). Catalysed by TAG lipase / steryl ester hydrolase / phospholipase A2 / LPA acyltransferase: LH19_02560.
  2-Fluorobenzoate <=> 2-Fluorocyclohexadiene-cis,cis-1,2-diol-1-carboxylate. 2-Fluorobenzoate + NADH + H+ + Oxygen <=> 2-Fluorocyclohexadiene-cis,cis-1,2-diol-1-carboxylate + NAD+ (R08100, EC 1.14.12.10). Catalysed by benzoate/toluate 1,2-dioxygenase subunit alpha: LH19_27465; benzoate/toluate 1,2-dioxygenase subunit beta: LH19_27460.
  3-Fluorobenzoate <=> 5-Fluorocyclohexadiene-cis,cis-1,2-diol-1-carboxylate. 3-Fluorobenzoate + NADH + H+ + Oxygen <=> 5-Fluorocyclohexadiene-cis,cis-1,2-diol-1-carboxylate + NAD+ (R08109, EC 1.14.12.10). Catalysed by benzoate/toluate 1,2-dioxygenase subunit alpha: LH19_27465; benzoate/toluate 1,2-dioxygenase subunit beta: LH19_27460.
  4-Fluoromuconolactone <=> 2-Maleylacetate. 4-Fluoromuconolactone + H2O <=> 2-Maleylacetate + Hydrofluoric acid (R08121, EC 3.1.1.45). Catalysed by carboxymethylenebutenolidase: LH19_09885, LH19_19235, LH19_23905.
  4-Fluorobenzoate <=> 4-Fluorocyclohexadiene-cis,cis-1,2-diol-1-carboxylate. 4-Fluorobenzoate + NADH + H+ + Oxygen <=> 4-Fluorocyclohexadiene-cis,cis-1,2-diol-1-carboxylate + NAD+ (R08110, EC 1.14.12.10). Catalysed by benzoate/toluate 1,2-dioxygenase subunit alpha: LH19_27465; benzoate/toluate 1,2-dioxygenase subunit beta: LH19_27460.
  1D-chiro-Inositol <=> 1-Keto-D-chiro-inositol. 1D-chiro-Inositol + NAD+ <=> 1-Keto-D-chiro-inositol + NADH + H+ (R09951, EC 1.1.1.369). Catalysed by myo-inositol 2-dehydrogenase / D-chiro-inositol 1-dehydrogenase: LH19_12530.
  Linamarin <=> Acetone cyanohydrin. Linamarin + H2O <=> Acetone cyanohydrin + beta-D-Glucose (R10040, EC 3.2.1.21). Catalysed by beta-glucosidase: LH19_14955, LH19_15775; beta-glucosidase: LH19_20320.
  Propan-2-ol <=> Acetone. Propan-2-ol + NAD+ <=> Acetone + NADH + H+ (R10703, EC 1.1.1.-). Catalysed by alcohol dehydrogenase: LH19_20565.
  (S)-2-Aminobutanoate <=> 2-Oxobutanoate. (S)-2-Aminobutanoate + 2-Oxoglutarate <=> 2-Oxobutanoate + L-Glutamate (R10991, EC 2.6.1.42). Catalysed by branched-chain amino acid aminotransferase: LH19_15810.
  (S)-2-Aminobutanoate <=> gamma-L-Glutamyl-L-2-aminobutyrate. ATP + L-Glutamate + (S)-2-Aminobutanoate <=> ADP + Orthophosphate + gamma-L-Glutamyl-L-2-aminobutyrate (R10993, EC 6.3.2.2). Catalysed by glutamate---cysteine ligase: LH19_21185.
  gamma-L-Glutamyl-L-2-aminobutyrate <=> Ophthalmate. ATP + gamma-L-Glutamyl-L-2-aminobutyrate + Glycine <=> ADP + Orthophosphate + Ophthalmate (R10994, EC 6.3.2.3). Catalysed by glutathione synthase: LH19_05010.
  Oxamate <=> Oxalate. Oxamate + H2O <=> Oxalate + Ammonia (R11617, EC 3.5.1.126). Catalysed by oxamate amidohydrolase: LH19_05570.
  Acyl-[acyl-carrier protein] <=> Acyl phosphate. Acyl-[acyl-carrier protein] + Orthophosphate <=> Acyl phosphate + Acyl-carrier protein (R12240, EC 2.3.1.274). Catalysed by phosphate acyltransferase: LH19_15540.
  Daidzin <=> Daidzein. Daidzin + H2O <=> Daidzein + beta-D-Glucose (R13051, EC 3.2.1.21). Catalysed by beta-glucosidase: LH19_14955, LH19_15775; beta-glucosidase: LH19_20320.
  Acyl-[acyl-carrier protein] + Malonyl-[acyl-carrier protein] <=> 3-Oxoacyl-[acyl-carrier protein] + CO2 + Acyl-carrier protein (R02768, EC 2.3.1.179). Catalysed by 3-oxoacyl-[acyl-carrier-protein] synthase II: LH19_05090.

[Other genes on the map]
  LH19_20455: peptidase S41 [K00404; EC 7.1.1.9]
  LH19_20450: peptidase S41 [K00405]
  LH19_20440: cytochrome Cbb3 [K00406]
  LH19_20445: Cbb3-type cytochrome oxidase subunit 3 [K00407]
  LH19_09780: ubiquinol-cytochrome c reductase iron-sulfur subunit [K00411; EC 7.1.1.8]
  LH19_09775: cytochrome B [K00412]
  LH19_09770: cytochrome C [K00413]
  LH19_08895: ATP synthase F0F1 subunit A [K02108]
  LH19_08905: ATPase [K02109]
  LH19_08910: ATP synthase subunit B [K02109]
  LH19_08900: ATP synthase subunit C [K02110]
  LH19_19250: ATP F0F1 synthase subunit alpha [K02111; EC 7.1.2.2, 7.2.2.1]
  LH19_19260: ATP synthase F0F1 subunit beta [K02112; EC 7.1.2.2, 7.2.2.1]
  LH19_19245: ATP synthase subunit delta [K02113]
  atpC (LH19_19265): ATP synthase F0F1 subunit epsilon [K02114]
  LH19_19255: ATP synthase F0F1 subunit gamma [K02115]
  LH19_15025: cytochrome C oxidase assembly protein [K02258]
  LH19_15035: cytochrome C oxidase subunit I [K02274; EC 7.1.1.9]
  LH19_11215: cytochrome C oxidase subunit II [K02275; EC 7.1.1.9]
  LH19_15040: cytochrome C oxidase subunit II [K02275; EC 7.1.1.9]
  LH19_15020: cytochrome B562 [K02276; EC 7.1.1.9]
  LH19_13940: peptidoglycan glycosyltransferase [K03587; EC 3.4.16.4]
  LH19_13090: peptidoglycan transglycosylase [K03814; EC 2.4.99.28]
  LH19_20735: pyridine nucleotide-disulfide oxidoreductase [K03885; EC 1.6.5.9]
  LH19_10185: penicillin-binding protein [K05366; EC 2.4.99.28, 3.4.16.4]
  LH19_24465: penicillin-binding protein [K05366; EC 2.4.99.28, 3.4.16.4]
  LH19_25485: penicillin-binding protein [K05366; EC 2.4.99.28, 3.4.16.4]
  LH19_22805: penicillin-binding protein [K05367; EC 2.4.99.28]
  LH19_05675: penicillin-binding protein [K05515; EC 3.4.16.4]
  LH19_09020: hypothetical protein [K07258; EC 3.4.16.4]
  LH19_02775: cytochrome c, class I [K08738]
  LH19_02780: cytochrome C [K08738]
  LH19_11210: cytochrome B561 [K15408; EC 7.1.1.9]
  LH19_01420: ceramide reductase [K28561; EC 1.-.-.-]

This pathway is Metabolic pathways - Sphingopyxis macrogoltabida 203.
KEGG pathway smaz01100

[Modules complete in this genome]
  Valine/isoleucine biosynthesis, pyruvate => valine / 2-oxobutanoate => isoleucine (M00019)
  Serine biosynthesis, glycerate-3P => serine (M00020)
  Cysteine biosynthesis, serine => cysteine (M00021)
  Shikimate pathway, phosphoenolpyruvate + erythrose-4P => chorismate (M00022)
  Tryptophan biosynthesis, chorismate => tryptophan (M00023)
  Phenylalanine biosynthesis, chorismate => phenylpyruvate => phenylalanine (M00024)
  Histidine biosynthesis, PRPP => histidine (M00026)
  Ornithine biosynthesis, glutamate => ornithine (M00028)
  De novo purine biosynthesis, PRPP + glutamine => IMP (M00048)
  Adenine ribonucleotide biosynthesis, IMP => ADP,ATP (M00049)
  Guanine ribonucleotide biosynthesis, IMP => GDP,GTP (M00050)
  Pyrimidine ribonucleotide biosynthesis, UMP => UDP/UTP,CDP/CTP (M00052)
  Cytochrome c oxidase, cbb3-type (M00156)
  Polyamine biosynthesis, arginine => ornithine => putrescine (M00134)
  Ectoine biosynthesis, aspartate => ectoine (M00033)
  Deoxyribonucleotide biosynthesis, ADP/GDP/CDP/UDP => dATP/dGTP/dCTP/dUTP (M00053)
  Tyrosine biosynthesis, chorismate => arogenate => tyrosine (M00040)
  beta-Oxidation, acyl-CoA synthesis (M00086)
  Glucuronate degradation, glucuronate => pyruvate + glyceraldehyde-3P (M00061)
  Histidine degradation, histidine => N-formiminoglutamate => glutamate (M00045)
  NADH:quinone oxidoreductase, prokaryotes (M00144)
  Succinate dehydrogenase, prokaryotes (M00149)
  Citrate cycle, first carbon oxidation, oxaloacetate => 2-oxoglutarate (M00010)
  Citrate cycle, second carbon oxidation, 2-oxoglutarate => oxaloacetate (M00011)
  Glyoxylate cycle (M00012)
  Glycolysis, core module involving three-carbon compounds (M00002)
  Gluconeogenesis, oxaloacetate => fructose-6P (M00003)
  PRPP biosynthesis, ribose-5P => PRPP (M00005)
  NAD biosynthesis, aspartate => quinolinate => NAD (M00115)
  Glutathione biosynthesis, glutamate => glutathione (M00118)
  Pentose phosphate pathway, non-oxidative phase, fructose-6P => ribose-5P (M00007)
  Citrate cycle (TCA cycle, Krebs cycle) (M00009)
  Proline biosynthesis, glutamate => proline (M00015)
  Lysine biosynthesis, succinyl-DAP pathway, aspartate => lysine (M00016)
  Threonine biosynthesis, aspartate => homoserine => threonine (M00018)
  Coenzyme A biosynthesis, pantothenate => CoA (M00120)
  Biotin biosynthesis, pimeloyl-ACP/CoA => biotin (M00123)
  Lycopene biosynthesis, geranylgeranyl-PP => lycopene (M00097)
  Acylglycerol degradation (M00098)
  Propanoyl-CoA metabolism, propanoyl-CoA => succinyl-CoA (M00741)
  Cytochrome bc1 complex respiratory unit (M00151)
  Cytochrome c oxidase, prokaryotes (M00155)
  Glycine cleavage system (M00621)
  Assimilatory nitrate reduction, nitrate => ammonia (M00531)
  Isoleucine biosynthesis, threonine => 2-oxobutanoate => isoleucine (M00570)
  F-type ATPase, prokaryotes and chloroplasts (M00157)
  Leucine biosynthesis, 2-oxoisovalerate => 2-oxoisocaproate (M00432)
  Fatty acid biosynthesis, initiation (M00082)
  Fatty acid biosynthesis, elongation (M00083)
  CAM (Crassulacean acid metabolism), dark (M00168)
  Pyruvate oxidation, pyruvate => acetyl-CoA (M00307)
  beta-Oxidation (M00087)
  Phosphatidylethanolamine (PE) biosynthesis, PA => PS => PE (M00093)
  CAM (Crassulacean acid metabolism), light (M00169)
  Arginine biosynthesis, ornithine => arginine (M00844)
  Lipoic acid biosynthesis, plants and bacteria, octanoyl-ACP => dihydrolipoyl-E2/H (M00881)
  Molybdenum cofactor biosynthesis, GTP => molybdenum cofactor (M00880)
  Pyrimidine deoxyribonucleotide biosynthesis, UDP => dTTP (M00938)
  D-Arginine racemization, D-arginine => L-arginine (M00947)
  Proline degradation, proline => glutamate (M00970)
  UDP-GlcNAc biosynthesis, prokaryotes, Fru-6P => UDP-GlcNAc (M00909)
  Adenine ribonucleotide degradation, AMP => Urate (M00958)
  UDP-MurNAc biosynthesis, Fru-6P => UDP-MurNAc (M00995)
  UDP-GlcA/GalA biosynthesis, UDP-Glc => UDP-GlcA => UDP-GalA (M00999)
  UDP-ManNAcA biosynthesis, UDP-GlcNAc => UDP-ManNAcA (M01014)
  Zeaxanthin biosynthesis, lycopene => beta-carotene => zeaxanthin (M01045)
  Methylcitrate cycle (M00982)
  GDP-Man biosynthesis, Fru-6P => GDP-Man (M01000)

[Related pathways]
  Glycolysis / Gluconeogenesis; Citrate cycle (TCA cycle); Pentose phosphate pathway; Pentose and glucuronate interconversions; Fructose and mannose metabolism; Galactose metabolism; Ascorbate and aldarate metabolism; Fatty acid biosynthesis; Fatty acid degradation; Secondary bile acid biosynthesis; Ubiquinone and other terpenoid-quinone biosynthesis; Oxidative phosphorylation; Arginine biosynthesis; Purine metabolism; Pyrimidine metabolism; Alanine, aspartate and glutamate metabolism; Glycine, serine and threonine metabolism; Monobactam biosynthesis; Cysteine and methionine metabolism; Valine, leucine and isoleucine degradation; Valine, leucine and isoleucine biosynthesis; Lysine biosynthesis; Lysine degradation; Penicillin and cephalosporin biosynthesis; Arginine and proline metabolism; Carbapenem biosynthesis; Histidine metabolism; Tyrosine metabolism; Phenylalanine metabolism; Chlorocyclohexane and chlorobenzene degradation; Benzoate degradation; Fluorobenzoate degradation; Tryptophan metabolism; Phenylalanine, tyrosine and tryptophan biosynthesis; Novobiocin biosynthesis; beta-Alanine metabolism; Taurine and hypotaurine metabolism; Selenocompound metabolism; Cyanoamino acid metabolism; D-Amino acid metabolism; Glutathione metabolism; Starch and sucrose metabolism; Amino sugar and nucleotide sugar metabolism; Streptomycin biosynthesis; O-Antigen nucleotide sugar biosynthesis; Exopolysaccharide biosynthesis; Peptidoglycan biosynthesis; Teichoic acid biosynthesis; Glycerolipid metabolism; Inositol phosphate metabolism; Glycerophospholipid metabolism; Ether lipid metabolism; Arachidonic acid metabolism; alpha-Linolenic acid metabolism; Pyruvate metabolism; Dioxin degradation; Xylene degradation; Toluene degradation; Polycyclic aromatic hydrocarbon degradation; Chloroalkane and chloroalkene degradation; Naphthalene degradation; Aminobenzoate degradation; Glyoxylate and dicarboxylate metabolism; Nitrotoluene degradation; Propanoate metabolism; Styrene degradation; Butanoate metabolism; C5-Branched dibasic acid metabolism; One carbon pool by folate; Methane metabolism; Carbon fixation by Calvin cycle; Other carbon fixation pathways; Thiamine metabolism; Riboflavin metabolism; Vitamin B6 metabolism; Nicotinate and nicotinamide metabolism; Pantothenate and CoA biosynthesis; Biotin metabolism; Lipoic acid metabolism; Folate biosynthesis; Porphyrin metabolism; Terpenoid backbone biosynthesis; Limonene degradation; Carotenoid biosynthesis; Pinene, camphor and geraniol degradation; Nitrogen metabolism; Sulfur metabolism; Caprolactam degradation; Degradation of flavonoids; Steroid degradation; Biosynthesis of various plant secondary metabolites; Biosynthesis of unsaturated fatty acids; Biosynthesis of enediyne antibiotics
